One subsystem of KBase model GCF_000214095.2, a genome-scale metabolic model of Acidithiobacillus ferrivorans SS3: 19 reactions and 5 genes.
The model file names no subsystems; reactions are grouped by the subsystem or pathway that their identifiers have in BiGG, VMH, KEGG or MetaCyc, so a group may be only a fragment of its pathway.

- Phosphoenolpyruvate [cytosol] + GLUM [extracellular space] <=> Pyruvate [cytosol] + D-Glucosamine phosphate [cytosol]. D-glucosamine transport via PEP:Pyr PTS, encoded by ACIFE_RS13910.
- Phosphoenolpyruvate [cytosol] + D-Fructose [extracellular space] <=> Pyruvate [cytosol] + D-fructose-1-phosphate [cytosol]. D-fructose transport via PEP:Pyr PTS, encoded by ACIFE_RS13910.
- Phosphoenolpyruvate [cytosol] + D-Mannitol [extracellular space] <=> Pyruvate [cytosol] + D-mannitol-1-phosphate [cytosol]. mannitol transport via PEP:Pyr PTS, encoded by ACIFE_RS13910.
- Phosphoenolpyruvate [cytosol] + Maltose [extracellular space] <=> Pyruvate [cytosol] + maltose-6-phosphate [cytosol]. maltose transport via PEP:Pyr PTS, encoded by ACIFE_RS13910.
- Phosphoenolpyruvate [cytosol] + Sucrose [extracellular space] <=> Pyruvate [cytosol] + 6-Phosphosucrose [cytosol]. sucrose transport via PEP:Pyr PTS, encoded by ACIFE_RS13910.
- Phosphoenolpyruvate [cytosol] + Dulcose [extracellular space] <=> Pyruvate [cytosol] + Galactitol 1-phosphate [cytosol]. Galactitol transport via PEP:Pyr PTS, encoded by ACIFE_RS13910.
- Phosphoenolpyruvate [cytosol] + N-Acetyl-D-glucosamine [extracellular space] <=> Pyruvate [cytosol] + N-Acetyl-D-glucosamine 6-phosphate [cytosol]. N-Acetyl-D-glucosamine transport via PEP:Pyr PTS, encoded by ACIFE_RS13910.
- Phosphoenolpyruvate [cytosol] + Ursin [extracellular space] <=> Pyruvate [cytosol] + Arbutin-6P [cytosol]. arbutin transport via PEP:Pyr PTS, encoded by ACIFE_RS13910.
- Phosphoenolpyruvate [cytosol] + Sorbitol [extracellular space] <=> Pyruvate [cytosol] + Sorbitol 6-phosphate [cytosol]. D-sorbitol transport via PEP:Pyr PTS, encoded by ACIFE_RS13910.
- Phosphoenolpyruvate [cytosol] + D-Mannose [extracellular space] <=> Pyruvate [cytosol] + D-mannose-6-phosphate [cytosol]. D-mannose transport via PEP:Pyr PTS, encoded by ACIFE_RS13910.
- D-Glucose [extracellular space] + Phosphoenolpyruvate [cytosol] <=> Pyruvate [cytosol] + D-glucose-6-phosphate [cytosol]. D-glucose transport via PEP:Pyr PTS, encoded by ACIFE_RS13910.
- Phosphoenolpyruvate [cytosol] + TRHL [extracellular space] <=> Pyruvate [cytosol] + Trehalose 6-phosphate [cytosol]. trehalose transport via PEP:Pyr PTS, encoded by ACIFE_RS13910.
- H2O [cytosol] + ATP [cytosol] + ethanesulfonate [extracellular space] => ADP [cytosol] + Phosphate [cytosol] + H+ [cytosol] + ethanesulfonate [cytosol]. ethanesulfonate transport via ABC system, encoded by ACIFE_RS04255.
- H2O [cytosol] + ATP [cytosol] + Taurine [extracellular space] => ADP [cytosol] + Phosphate [cytosol] + H+ [cytosol] + Taurine [cytosol]. ATP phosphohydrolase (taurine-importing) (EC 3.6.3.36, 3.A.1.17.-), encoded by ACIFE_RS04255.
- H2O [cytosol] + ATP [cytosol] + Isethionate [extracellular space] => ADP [cytosol] + Phosphate [cytosol] + H+ [cytosol] + Isethionate [cytosol]. Isethionate transport via ABC system, encoded by ACIFE_RS04255.
- H2O [cytosol] + ATP [cytosol] + butanesulfonate [extracellular space] => ADP [cytosol] + Phosphate [cytosol] + H+ [cytosol] + butanesulfonate [cytosol]. butanesulfonate transport via ABC system, encoded by ACIFE_RS04255.
- Mn2+ [extracellular space] + H+ [extracellular space] => Mn2+ [cytosol] + H+ [cytosol]. manganese transport in via proton symport (EC 2.A.55.-.-), encoded by ACIFE_RS00280 and ACIFE_RS00765 and ACIFE_RS02275.
- H2O [cytosol] + ATP [cytosol] + Sulfoacetate [extracellular space] => ADP [cytosol] + Phosphate [cytosol] + H+ [cytosol] + Sulfoacetate [cytosol]. sulfoacetate transport via ABC system, encoded by ACIFE_RS04255.
- H2O [cytosol] + ATP [cytosol] + methanesulfonate [extracellular space] => ADP [cytosol] + Phosphate [cytosol] + H+ [cytosol] + methanesulfonate [cytosol]. methanesulfonate transport via ABC system, encoded by ACIFE_RS04255.

Subsystem: Transport, Inner Membrane